Glycerophospholipid metabolism in Neisseria meningitidis serogroup B (strain G2136)
Subsystem of Path2Models BMID000000142506, a genome-scale metabolic model of Neisseria meningitidis serogroup B (strain G2136). It holds 18 reactions and 12 genes.
The model assigns no subsystems; reactions are grouped by the KEGG pathway of their KEGG reaction, so a group may be only a fragment of its pathway. Arrows are two-way because the pipeline did not curate directions.

1. CDP-diacylglycerol:L-serine 3-phosphatidyltransferase, EC 2.7.8.8
   H(+) + CMP + 3-sn-phosphatidyl-L-serine ⇌ a CDP-diacylglycerol + L-serine  (intracellular)
   Genes: NMBG2136_1222

2. CTP:phosphatidate cytidyltransferase, EC 2.7.7.41
   H(+) + diphosphate(3-) + a CDP-diacylglycerol ⇌ H(+) + a 1,2-diacylglycerol-3-phosphate + CTP(3-)  (intracellular)
   Genes: NMBG2136_0181

3. acyl-CoA:1-acyl-sn-glycerol-3-phosphate 2-O-acyltransferase, EC 2.3.1.51
   a 1,2-diacylglycerol-3-phosphate + CoA ⇌ 1-acyl-sn-glycerol 3-phosphate + acyl-CoA  (intracellular)
   Genes: NMBG2136_1199 or NMBG2136_1934

4. acyl-CoA:sn-glycerol-3-phosphate 1-O-acyltransferase, EC 2.3.1.15
   CoA + 1-acyl-sn-glycerol 3-phosphate ⇌ acyl-CoA + sn-glycerol 3-phosphate(2-)  (intracellular)
   Genes: NMBG2136_0308 or NMBG2136_1011

5. sn-Glycerol-3-phosphate:NAD+ 2-oxidoreductase, EC 1.1.1.261, 1.1.1.8, 1.1.1.94
   H(+) + NADH(2-) + glycerone phosphate ⇌ sn-glycerol 3-phosphate(2-) + NAD(+)  (intracellular)
   Genes: NMBG2136_1961

6. sn-Glycerol-3-phosphate:NADP+ 2-oxidoreductase, EC 1.1.1.261, 1.1.1.94
   H(+) + NADPH + glycerone phosphate ⇌ NADP(+) + sn-glycerol 3-phosphate(2-)  (intracellular)
   Genes: NMBG2136_1961

7. Phosphatidylglycerophosphate phosphohydrolase, EC 3.1.3.27
   H2O + 3-(3-sn-phosphatidyl)-sn-glycerol 1-phosphate ⇌ sn-glycerol 3-phosphate(2-) + phosphate  (intracellular)
   Genes: NMBG2136_1717

8. CDP-diacylglycerol:sn-glycerol-3-phosphate 3-phosphatidyltransferase, EC 2.7.8.5
   H(+) + CMP + 3-(3-sn-phosphatidyl)-sn-glycerol 1-phosphate ⇌ a CDP-diacylglycerol + sn-glycerol 3-phosphate(2-)  (intracellular)
   Genes: NMBG2136_1467

9. ATP:1,2-diacylglycerol 3-phosphotransferase, EC 2.7.1.107
   H(+) + a 1,2-diacylglycerol-3-phosphate + ADP ⇌ ATP + 1,2-diacyl-sn-glycerol  (intracellular)
   Genes: NMBG2136_1429

10. 1,2-diacyl-sn-glycerol 3-phosphate phosphohydrolase, EC 3.1.3.4, 3.1.3.81
   1,2-diacyl-sn-glycerol + phosphate ⇌ a 1,2-diacylglycerol-3-phosphate + H2O  (intracellular)
   Genes: NMBG2136_1429

11. CTP:1,2-diacyl-sn-glycerol 3-phosphotransferase, EC 2.7.1.174
   H(+) + a 1,2-diacylglycerol-3-phosphate + CDP ⇌ 1,2-diacyl-sn-glycerol + CTP(3-)  (intracellular)
   Genes: NMBG2136_1429

12. L-1-phosphatidylethanolamine:L-serine phosphatidyltransferase, EC 2.7.8.29
   ethanolamine + 3-sn-phosphatidyl-L-serine ⇌ sn-glycero-3-phosphoethanolamine zwitterion + L-serine  (intracellular)
   Genes: NMBG2136_0936

13. Phosphatidylethanolamine 2-acylhydrolase, EC 3.1.1.4
   H2O + sn-glycero-3-phosphoethanolamine zwitterion ⇌ H(+) + fatty acid anion + 1-acyl-sn-glycero-3-phosphoethanolamine  (intracellular)
   Genes: NMBG2136_1636

14. Phosphatidylcholine 1-acylhydrolase, EC 3.1.1.32
   H(+) + 2-acylglycerophosphocholine + fatty acid anion ⇌ H(+) + a 1,2-diacyl-sn-glycero-3-phosphocholine + H2O  (intracellular)
   Genes: NMBG2136_1636

15. Phosphatidylcholine 2-acylhydrolase, EC 3.1.1.4
   H(+) + fatty acid anion + 1-acylglycerophosphocholine ⇌ H(+) + a 1,2-diacyl-sn-glycero-3-phosphocholine + H2O  (intracellular)
   Genes: NMBG2136_1636

16. Phosphatidylserine 1-acylhydrolase, EC 3.1.1.32
   H2O + 3-sn-phosphatidyl-L-serine ⇌ 2-acyl-sn-glycero-3-phosphoserine + fatty acid anion  (intracellular)
   Genes: NMBG2136_1636

17. Phosphatidylethanolamine 1-acylhydrolase, EC 3.1.1.32
   H2O + sn-glycero-3-phosphoethanolamine zwitterion ⇌ H(+) + fatty acid anion + 2-acyl-sn-glycero-3-phosphoethanolamine  (intracellular)
   Genes: NMBG2136_1636

18. Phsophatidyl-L-serine carboxy-lyase, EC 4.1.1.65
   H(+) + 3-sn-phosphatidyl-L-serine ⇌ CO(2) + sn-glycero-3-phosphoethanolamine zwitterion  (intracellular)
   Genes: NMBG2136_0936